One subsystem of EMBL GEMs Rhizobium selenitireducens ATCC BAA 1503, a genome-scale metabolic model of Rhizobium selenitireducens ATCC BAA 1503: 4 reactions and 7 genes.
The model file names no subsystems; reactions are grouped by the subsystem or pathway that their identifiers have in BiGG, VMH, KEGG or MetaCyc, so a group may be only a fragment of its pathway.

1. Glycolate oxidase, EC 1.1.3.15
   Glycolate + O2 → Glyoxylate + Hydrogen peroxide  (cytosol)
   Genes: WP_051439085.1 or (WP_028736745.1 and WP_028736746.1 and WP_028736748.1)

2. Glyoxylate oxidase
   Glyoxylate + H2O + NAD+ → 2 H+ + NADH + Oxalate  (cytosol)
   Genes: WP_028735688.1 or WP_084638562.1

3. Serine-glyoxilate aminotransferase, EC 2.6.1.45
   Glyoxylate + L-Serine ⇌ Glycine + Hydroxypyruvate  (cytosol)

4. Glycine oxidase, EC 1.4.3.19, 1.4.3.3
   Glycine + H2O + O2 → Glyoxylate + Hydrogen peroxide + Ammonium  (cytosol)
   Genes: WP_028738821.1

Genes: WP_028735688.1, WP_084638562.1, WP_051439085.1, WP_028736745.1, WP_028736746.1, WP_028736748.1, WP_028738821.1

Subsystem: Glyoxylate and dicarboxylate metabolism